One subsystem of modelKMX_hLF (edkerk/pcSecYeastSpecies), a genome-scale metabolic model of an organism or community that the file does not name: 21476 reactions and 269 genes (part 91 of 103).
The model file names no subsystems; reactions are grouped by the subsystem or pathway that their identifiers have in BiGG, VMH, KEGG or MetaCyc, so a group may be only a fragment of its pathway.

reaction | equation | compartment | EC | gene rule | PMID
symport: (R)-pantothenate, H+ [e]=>[c] | H+ [cytoplasm] + (R)-pantothenate [cytoplasm] => H+ [extracellular] + (R)-pantothenate [extracellular] | several | - | KLMA_10635 | -
symport: (R)-pantothenate, H+ [e]=>[c] | H+ [extracellular] + (R)-pantothenate [extracellular] => H+ [cytoplasm] + (R)-pantothenate [cytoplasm] | several | - | KLMA_60414 | -
symport: (R)-pantothenate, H+ [e]=>[c] | H+ [cytoplasm] + (R)-pantothenate [cytoplasm] => H+ [extracellular] + (R)-pantothenate [extracellular] | several | - | KLMA_60414 | -
symport: (R)-pantothenate, H+ [e]=>[c] | H+ [extracellular] + (R)-pantothenate [extracellular] => H+ [cytoplasm] + (R)-pantothenate [cytoplasm] | several | - | KLMA_10370 | -
symport: (R)-pantothenate, H+ [e]=>[c] | H+ [cytoplasm] + (R)-pantothenate [cytoplasm] => H+ [extracellular] + (R)-pantothenate [extracellular] | several | - | KLMA_10370 | -
symport: (R)-pantothenate, H+ [e]=>[c] | H+ [extracellular] + (R)-pantothenate [extracellular] => H+ [cytoplasm] + (R)-pantothenate [cytoplasm] | several | - | KLMA_20826 | -
symport: (R)-pantothenate, H+ [e]=>[c] | H+ [cytoplasm] + (R)-pantothenate [cytoplasm] => H+ [extracellular] + (R)-pantothenate [extracellular] | several | - | KLMA_20826 | -
symport: (R)-pantothenate, H+ [e]=>[c] | H+ [extracellular] + (R)-pantothenate [extracellular] => H+ [cytoplasm] + (R)-pantothenate [cytoplasm] | several | - | KLMA_20284 | -
symport: (R)-pantothenate, H+ [e]=>[c] | H+ [cytoplasm] + (R)-pantothenate [cytoplasm] => H+ [extracellular] + (R)-pantothenate [extracellular] | several | - | KLMA_20284 | -
symport: (R)-pantothenate, H+ [e]=>[c] | H+ [extracellular] + (R)-pantothenate [extracellular] => H+ [cytoplasm] + (R)-pantothenate [cytoplasm] | several | - | KLMA_40006 | -
symport: (R)-pantothenate, H+ [e]=>[c] | H+ [cytoplasm] + (R)-pantothenate [cytoplasm] => H+ [extracellular] + (R)-pantothenate [extracellular] | several | - | KLMA_40006 | -
symport: (R)-pantothenate, H+ [e]=>[c] | H+ [extracellular] + (R)-pantothenate [extracellular] => H+ [cytoplasm] + (R)-pantothenate [cytoplasm] | several | - | KLMA_50121 | -
symport: (R)-pantothenate, H+ [e]=>[c] | H+ [cytoplasm] + (R)-pantothenate [cytoplasm] => H+ [extracellular] + (R)-pantothenate [extracellular] | several | - | KLMA_50121 | -
symport: (R)-pantothenate, H+ [e]=>[c] | H+ [extracellular] + (R)-pantothenate [extracellular] => H+ [cytoplasm] + (R)-pantothenate [cytoplasm] | several | - | KLMA_50332 | -
symport: (R)-pantothenate, H+ [e]=>[c] | H+ [cytoplasm] + (R)-pantothenate [cytoplasm] => H+ [extracellular] + (R)-pantothenate [extracellular] | several | - | KLMA_50332 | -
symport: (R)-pantothenate, H+ [e]=>[c] | H+ [extracellular] + (R)-pantothenate [extracellular] => H+ [cytoplasm] + (R)-pantothenate [cytoplasm] | several | - | KLMA_80074 | -
symport: (R)-pantothenate, H+ [e]=>[c] | H+ [cytoplasm] + (R)-pantothenate [cytoplasm] => H+ [extracellular] + (R)-pantothenate [extracellular] | several | - | KLMA_80074 | -
symport: 2 H+, urea [e]<=>[c] | 2 H+ [extracellular] + urea [extracellular] => 2 H+ [cytoplasm] + urea [cytoplasm] | several | - | KLMA_30305 | -
symport: 2 H+, urea [e]<=>[c] | 2 H+ [cytoplasm] + urea [cytoplasm] => 2 H+ [extracellular] + urea [extracellular] | several | - | KLMA_30305 | -
symport: 2 H+, urea [e]<=>[c] | 2 H+ [extracellular] + urea [extracellular] => 2 H+ [cytoplasm] + urea [cytoplasm] | several | - | KLMA_40009 | -
symport: 2 H+, urea [e]<=>[c] | 2 H+ [cytoplasm] + urea [cytoplasm] => 2 H+ [extracellular] + urea [extracellular] | several | - | KLMA_40009 | -
symport: 8-amino-7-oxononanoate, H+[e]<=>[c] | H+ [extracellular] + 8-amino-7-oxononanoate [extracellular] => H+ [cytoplasm] + 8-amino-7-oxononanoate [cytoplasm] | several | - | KLMA_20833 | -
symport: 8-amino-7-oxononanoate, H+[e]<=>[c] | H+ [cytoplasm] + 8-amino-7-oxononanoate [cytoplasm] => H+ [extracellular] + 8-amino-7-oxononanoate [extracellular] | several | - | KLMA_20833 | -
symport: 8-amino-7-oxononanoate, H+[e]<=>[c] | H+ [extracellular] + 8-amino-7-oxononanoate [extracellular] => H+ [cytoplasm] + 8-amino-7-oxononanoate [cytoplasm] | several | - | KLMA_50637 | -
symport: 8-amino-7-oxononanoate, H+[e]<=>[c] | H+ [cytoplasm] + 8-amino-7-oxononanoate [cytoplasm] => H+ [extracellular] + 8-amino-7-oxononanoate [extracellular] | several | - | KLMA_50637 | -
symport: 8-amino-7-oxononanoate, H+[e]<=>[c] | H+ [extracellular] + 8-amino-7-oxononanoate [extracellular] => H+ [cytoplasm] + 8-amino-7-oxononanoate [cytoplasm] | several | - | KLMA_10106 | -
symport: 8-amino-7-oxononanoate, H+[e]<=>[c] | H+ [cytoplasm] + 8-amino-7-oxononanoate [cytoplasm] => H+ [extracellular] + 8-amino-7-oxononanoate [extracellular] | several | - | KLMA_10106 | -
symport: 8-amino-7-oxononanoate, H+[e]<=>[c] | H+ [extracellular] + 8-amino-7-oxononanoate [extracellular] => H+ [cytoplasm] + 8-amino-7-oxononanoate [cytoplasm] | several | - | KLMA_60074 | -
symport: 8-amino-7-oxononanoate, H+[e]<=>[c] | H+ [cytoplasm] + 8-amino-7-oxononanoate [cytoplasm] => H+ [extracellular] + 8-amino-7-oxononanoate [extracellular] | several | - | KLMA_60074 | -
symport: 8-amino-7-oxononanoate, H+[e]<=>[c] | H+ [extracellular] + 8-amino-7-oxononanoate [extracellular] => H+ [cytoplasm] + 8-amino-7-oxononanoate [cytoplasm] | several | - | KLMA_10394 | -
symport: 8-amino-7-oxononanoate, H+[e]<=>[c] | H+ [cytoplasm] + 8-amino-7-oxononanoate [cytoplasm] => H+ [extracellular] + 8-amino-7-oxononanoate [extracellular] | several | - | KLMA_10394 | -
symport: 8-amino-7-oxononanoate, H+[e]<=>[c] | H+ [extracellular] + 8-amino-7-oxononanoate [extracellular] => H+ [cytoplasm] + 8-amino-7-oxononanoate [cytoplasm] | several | - | KLMA_10071 | -
symport: 8-amino-7-oxononanoate, H+[e]<=>[c] | H+ [cytoplasm] + 8-amino-7-oxononanoate [cytoplasm] => H+ [extracellular] + 8-amino-7-oxononanoate [extracellular] | several | - | KLMA_10071 | -
symport: 8-amino-7-oxononanoate, H+[e]<=>[c] | H+ [extracellular] + 8-amino-7-oxononanoate [extracellular] => H+ [cytoplasm] + 8-amino-7-oxononanoate [cytoplasm] | several | - | KLMA_80054 | -
symport: 8-amino-7-oxononanoate, H+[e]<=>[c] | H+ [cytoplasm] + 8-amino-7-oxononanoate [cytoplasm] => H+ [extracellular] + 8-amino-7-oxononanoate [extracellular] | several | - | KLMA_80054 | -
symport: 8-amino-7-oxononanoate, H+[e]<=>[c] | H+ [extracellular] + 8-amino-7-oxononanoate [extracellular] => H+ [cytoplasm] + 8-amino-7-oxononanoate [cytoplasm] | several | - | KLMA_30509 | -
symport: 8-amino-7-oxononanoate, H+[e]<=>[c] | H+ [cytoplasm] + 8-amino-7-oxononanoate [cytoplasm] => H+ [extracellular] + 8-amino-7-oxononanoate [extracellular] | several | - | KLMA_30509 | -
symport: 8-amino-7-oxononanoate, H+[e]<=>[c] | H+ [extracellular] + 8-amino-7-oxononanoate [extracellular] => H+ [cytoplasm] + 8-amino-7-oxononanoate [cytoplasm] | several | - | KLMA_10107 | -
symport: 8-amino-7-oxononanoate, H+[e]<=>[c] | H+ [cytoplasm] + 8-amino-7-oxononanoate [cytoplasm] => H+ [extracellular] + 8-amino-7-oxononanoate [extracellular] | several | - | KLMA_10107 | -
symport: 8-amino-7-oxononanoate, H+[e]<=>[c] | H+ [extracellular] + 8-amino-7-oxononanoate [extracellular] => H+ [cytoplasm] + 8-amino-7-oxononanoate [cytoplasm] | several | - | KLMA_30073 | -
symport: 8-amino-7-oxononanoate, H+[e]<=>[c] | H+ [cytoplasm] + 8-amino-7-oxononanoate [cytoplasm] => H+ [extracellular] + 8-amino-7-oxononanoate [extracellular] | several | - | KLMA_30073 | -
symport: 8-amino-7-oxononanoate, H+[e]<=>[c] | H+ [extracellular] + 8-amino-7-oxononanoate [extracellular] => H+ [cytoplasm] + 8-amino-7-oxononanoate [cytoplasm] | several | - | KLMA_50040 | -
symport: 8-amino-7-oxononanoate, H+[e]<=>[c] | H+ [cytoplasm] + 8-amino-7-oxononanoate [cytoplasm] => H+ [extracellular] + 8-amino-7-oxononanoate [extracellular] | several | - | KLMA_50040 | -
symport: 8-amino-7-oxononanoate, H+[e]<=>[c] | H+ [extracellular] + 8-amino-7-oxononanoate [extracellular] => H+ [cytoplasm] + 8-amino-7-oxononanoate [cytoplasm] | several | - | KLMA_30017 | -
symport: 8-amino-7-oxononanoate, H+[e]<=>[c] | H+ [cytoplasm] + 8-amino-7-oxononanoate [cytoplasm] => H+ [extracellular] + 8-amino-7-oxononanoate [extracellular] | several | - | KLMA_30017 | -
symport: 8-amino-7-oxononanoate, H+[e]<=>[c] | H+ [extracellular] + 8-amino-7-oxononanoate [extracellular] => H+ [cytoplasm] + 8-amino-7-oxononanoate [cytoplasm] | several | - | KLMA_60221 | -
symport: 8-amino-7-oxononanoate, H+[e]<=>[c] | H+ [cytoplasm] + 8-amino-7-oxononanoate [cytoplasm] => H+ [extracellular] + 8-amino-7-oxononanoate [extracellular] | several | - | KLMA_60221 | -
symport: 8-amino-7-oxononanoate, H+[e]<=>[c] | H+ [extracellular] + 8-amino-7-oxononanoate [extracellular] => H+ [cytoplasm] + 8-amino-7-oxononanoate [cytoplasm] | several | - | KLMA_50232 | -
symport: 8-amino-7-oxononanoate, H+[e]<=>[c] | H+ [cytoplasm] + 8-amino-7-oxononanoate [cytoplasm] => H+ [extracellular] + 8-amino-7-oxononanoate [extracellular] | several | - | KLMA_50232 | -
symport: 8-amino-7-oxononanoate, H+[e]<=>[c] | H+ [extracellular] + 8-amino-7-oxononanoate [extracellular] => H+ [cytoplasm] + 8-amino-7-oxononanoate [cytoplasm] | several | - | KLMA_30352 | -
symport: 8-amino-7-oxononanoate, H+[e]<=>[c] | H+ [cytoplasm] + 8-amino-7-oxononanoate [cytoplasm] => H+ [extracellular] + 8-amino-7-oxononanoate [extracellular] | several | - | KLMA_30352 | -
symport: 8-amino-7-oxononanoate, H+[e]<=>[c] | H+ [extracellular] + 8-amino-7-oxononanoate [extracellular] => H+ [cytoplasm] + 8-amino-7-oxononanoate [cytoplasm] | several | - | KLMA_50507 | -
symport: 8-amino-7-oxononanoate, H+[e]<=>[c] | H+ [cytoplasm] + 8-amino-7-oxononanoate [cytoplasm] => H+ [extracellular] + 8-amino-7-oxononanoate [extracellular] | several | - | KLMA_50507 | -
symport: 8-amino-7-oxononanoate, H+[e]<=>[c] | H+ [extracellular] + 8-amino-7-oxononanoate [extracellular] => H+ [cytoplasm] + 8-amino-7-oxononanoate [cytoplasm] | several | - | KLMA_10532 | -
symport: 8-amino-7-oxononanoate, H+[e]<=>[c] | H+ [cytoplasm] + 8-amino-7-oxononanoate [cytoplasm] => H+ [extracellular] + 8-amino-7-oxononanoate [extracellular] | several | - | KLMA_10532 | -
symport: 8-amino-7-oxononanoate, H+[e]<=>[c] | H+ [extracellular] + 8-amino-7-oxononanoate [extracellular] => H+ [cytoplasm] + 8-amino-7-oxononanoate [cytoplasm] | several | - | KLMA_10386 | -
symport: 8-amino-7-oxononanoate, H+[e]<=>[c] | H+ [cytoplasm] + 8-amino-7-oxononanoate [cytoplasm] => H+ [extracellular] + 8-amino-7-oxononanoate [extracellular] | several | - | KLMA_10386 | -
symport: 8-amino-7-oxononanoate, H+[e]<=>[c] | H+ [extracellular] + 8-amino-7-oxononanoate [extracellular] => H+ [cytoplasm] + 8-amino-7-oxononanoate [cytoplasm] | several | - | KLMA_70384 | -
symport: 8-amino-7-oxononanoate, H+[e]<=>[c] | H+ [cytoplasm] + 8-amino-7-oxononanoate [cytoplasm] => H+ [extracellular] + 8-amino-7-oxononanoate [extracellular] | several | - | KLMA_70384 | -
symport: 8-amino-7-oxononanoate, H+[e]<=>[c] | H+ [extracellular] + 8-amino-7-oxononanoate [extracellular] => H+ [cytoplasm] + 8-amino-7-oxononanoate [cytoplasm] | several | - | KLMA_80006 | -
symport: 8-amino-7-oxononanoate, H+[e]<=>[c] | H+ [cytoplasm] + 8-amino-7-oxononanoate [cytoplasm] => H+ [extracellular] + 8-amino-7-oxononanoate [extracellular] | several | - | KLMA_80006 | -
symport: 8-amino-7-oxononanoate, H+[e]<=>[c] | H+ [extracellular] + 8-amino-7-oxononanoate [extracellular] => H+ [cytoplasm] + 8-amino-7-oxononanoate [cytoplasm] | several | - | KLMA_80007 | -
symport: 8-amino-7-oxononanoate, H+[e]<=>[c] | H+ [cytoplasm] + 8-amino-7-oxononanoate [cytoplasm] => H+ [extracellular] + 8-amino-7-oxononanoate [extracellular] | several | - | KLMA_80007 | -
symport: 8-amino-7-oxononanoate, H+[e]<=>[c] | H+ [extracellular] + 8-amino-7-oxononanoate [extracellular] => H+ [cytoplasm] + 8-amino-7-oxononanoate [cytoplasm] | several | - | KLMA_70214 | -
symport: 8-amino-7-oxononanoate, H+[e]<=>[c] | H+ [cytoplasm] + 8-amino-7-oxononanoate [cytoplasm] => H+ [extracellular] + 8-amino-7-oxononanoate [extracellular] | several | - | KLMA_70214 | -
symport: 8-amino-7-oxononanoate, H+[e]<=>[c] | H+ [extracellular] + 8-amino-7-oxononanoate [extracellular] => H+ [cytoplasm] + 8-amino-7-oxononanoate [cytoplasm] | several | - | KLMA_10102 | -
symport: 8-amino-7-oxononanoate, H+[e]<=>[c] | H+ [cytoplasm] + 8-amino-7-oxononanoate [cytoplasm] => H+ [extracellular] + 8-amino-7-oxononanoate [extracellular] | several | - | KLMA_10102 | -
symport: 8-amino-7-oxononanoate, H+[e]<=>[c] | H+ [extracellular] + 8-amino-7-oxononanoate [extracellular] => H+ [cytoplasm] + 8-amino-7-oxononanoate [cytoplasm] | several | - | KLMA_70424 | -
symport: 8-amino-7-oxononanoate, H+[e]<=>[c] | H+ [cytoplasm] + 8-amino-7-oxononanoate [cytoplasm] => H+ [extracellular] + 8-amino-7-oxononanoate [extracellular] | several | - | KLMA_70424 | -
symport: 8-amino-7-oxononanoate, H+[e]<=>[c] | H+ [extracellular] + 8-amino-7-oxononanoate [extracellular] => H+ [cytoplasm] + 8-amino-7-oxononanoate [cytoplasm] | several | - | KLMA_80233 | -
symport: 8-amino-7-oxononanoate, H+[e]<=>[c] | H+ [cytoplasm] + 8-amino-7-oxononanoate [cytoplasm] => H+ [extracellular] + 8-amino-7-oxononanoate [extracellular] | several | - | KLMA_80233 | -
symport: 8-amino-7-oxononanoate, H+[e]<=>[c] | H+ [extracellular] + 8-amino-7-oxononanoate [extracellular] => H+ [cytoplasm] + 8-amino-7-oxononanoate [cytoplasm] | several | - | KLMA_70152 | -
symport: 8-amino-7-oxononanoate, H+[e]<=>[c] | H+ [cytoplasm] + 8-amino-7-oxononanoate [cytoplasm] => H+ [extracellular] + 8-amino-7-oxononanoate [extracellular] | several | - | KLMA_70152 | -
symport: 8-amino-7-oxononanoate, H+[e]<=>[c] | H+ [extracellular] + 8-amino-7-oxononanoate [extracellular] => H+ [cytoplasm] + 8-amino-7-oxononanoate [cytoplasm] | several | - | KLMA_80122 | -
symport: 8-amino-7-oxononanoate, H+[e]<=>[c] | H+ [cytoplasm] + 8-amino-7-oxononanoate [cytoplasm] => H+ [extracellular] + 8-amino-7-oxononanoate [extracellular] | several | - | KLMA_80122 | -
symport: 8-amino-7-oxononanoate, H+[e]<=>[c] | H+ [extracellular] + 8-amino-7-oxononanoate [extracellular] => H+ [cytoplasm] + 8-amino-7-oxononanoate [cytoplasm] | several | - | KLMA_40123 | -
symport: 8-amino-7-oxononanoate, H+[e]<=>[c] | H+ [cytoplasm] + 8-amino-7-oxononanoate [cytoplasm] => H+ [extracellular] + 8-amino-7-oxononanoate [extracellular] | several | - | KLMA_40123 | -
symport: 8-amino-7-oxononanoate, H+[e]<=>[c] | H+ [extracellular] + 8-amino-7-oxononanoate [extracellular] => H+ [cytoplasm] + 8-amino-7-oxononanoate [cytoplasm] | several | - | KLMA_10005 | -
symport: 8-amino-7-oxononanoate, H+[e]<=>[c] | H+ [cytoplasm] + 8-amino-7-oxononanoate [cytoplasm] => H+ [extracellular] + 8-amino-7-oxononanoate [extracellular] | several | - | KLMA_10005 | -
symport: alpha-D-glucose, H+ [e]<=>[c] | alpha-D-glucose [extracellular] + H+ [extracellular] => H+ [cytoplasm] + alpha-D-glucose [cytoplasm] | several | - | KLMA_50362 | -
symport: alpha-D-glucose, H+ [e]<=>[c] | H+ [cytoplasm] + alpha-D-glucose [cytoplasm] => alpha-D-glucose [extracellular] + H+ [extracellular] | several | - | KLMA_50362 | -
symport: alpha-D-glucose, H+ [e]<=>[c] | alpha-D-glucose [extracellular] + H+ [extracellular] => H+ [cytoplasm] + alpha-D-glucose [cytoplasm] | several | - | KLMA_20402 | -
symport: alpha-D-glucose, H+ [e]<=>[c] | H+ [cytoplasm] + alpha-D-glucose [cytoplasm] => alpha-D-glucose [extracellular] + H+ [extracellular] | several | - | KLMA_20402 | -
symport: alpha-D-glucose, H+ [e]<=>[c] | alpha-D-glucose [extracellular] + H+ [extracellular] => H+ [cytoplasm] + alpha-D-glucose [cytoplasm] | several | - | KLMA_20580 | -
symport: alpha-D-glucose, H+ [e]<=>[c] | H+ [cytoplasm] + alpha-D-glucose [cytoplasm] => alpha-D-glucose [extracellular] + H+ [extracellular] | several | - | KLMA_20580 | -
symport: alpha-D-glucose, H+ [e]<=>[c] | alpha-D-glucose [extracellular] + H+ [extracellular] => H+ [cytoplasm] + alpha-D-glucose [cytoplasm] | several | - | KLMA_70050 | -
symport: alpha-D-glucose, H+ [e]<=>[c] | H+ [cytoplasm] + alpha-D-glucose [cytoplasm] => alpha-D-glucose [extracellular] + H+ [extracellular] | several | - | KLMA_70050 | -
symport: alpha-D-glucose, H+ [e]<=>[c] | alpha-D-glucose [extracellular] + H+ [extracellular] => H+ [cytoplasm] + alpha-D-glucose [cytoplasm] | several | - | KLMA_20830 | -
symport: alpha-D-glucose, H+ [e]<=>[c] | H+ [cytoplasm] + alpha-D-glucose [cytoplasm] => alpha-D-glucose [extracellular] + H+ [extracellular] | several | - | KLMA_20830 | -
symport: alpha-D-glucose, H+ [e]<=>[c] | alpha-D-glucose [extracellular] + H+ [extracellular] => H+ [cytoplasm] + alpha-D-glucose [cytoplasm] | several | - | KLMA_30010 | -
symport: alpha-D-glucose, H+ [e]<=>[c] | H+ [cytoplasm] + alpha-D-glucose [cytoplasm] => alpha-D-glucose [extracellular] + H+ [extracellular] | several | - | KLMA_30010 | -
symport: alpha-D-glucose, H+ [e]<=>[c] | alpha-D-glucose [extracellular] + H+ [extracellular] => H+ [cytoplasm] + alpha-D-glucose [cytoplasm] | several | - | KLMA_30728 | -
symport: alpha-D-glucose, H+ [e]<=>[c] | H+ [cytoplasm] + alpha-D-glucose [cytoplasm] => alpha-D-glucose [extracellular] + H+ [extracellular] | several | - | KLMA_30728 | -
symport: alpha-D-glucose, H+ [e]<=>[c] | alpha-D-glucose [extracellular] + H+ [extracellular] => H+ [cytoplasm] + alpha-D-glucose [cytoplasm] | several | - | KLMA_80005 | -
symport: alpha-D-glucose, H+ [e]<=>[c] | H+ [cytoplasm] + alpha-D-glucose [cytoplasm] => alpha-D-glucose [extracellular] + H+ [extracellular] | several | - | KLMA_80005 | -
symport: alpha-D-glucose, H+ [e]<=>[c] | alpha-D-glucose [extracellular] + H+ [extracellular] => H+ [cytoplasm] + alpha-D-glucose [cytoplasm] | several | - | KLMA_20638 | -
symport: alpha-D-glucose, H+ [e]<=>[c] | H+ [cytoplasm] + alpha-D-glucose [cytoplasm] => alpha-D-glucose [extracellular] + H+ [extracellular] | several | - | KLMA_20638 | -
symport: alpha-D-glucose, H+ [e]<=>[c] | alpha-D-glucose [extracellular] + H+ [extracellular] => H+ [cytoplasm] + alpha-D-glucose [cytoplasm] | several | - | KLMA_50363 | -
symport: alpha-D-glucose, H+ [e]<=>[c] | H+ [cytoplasm] + alpha-D-glucose [cytoplasm] => alpha-D-glucose [extracellular] + H+ [extracellular] | several | - | KLMA_50363 | -
symport: alpha-D-glucose, H+ [e]<=>[c] | alpha-D-glucose [extracellular] + H+ [extracellular] => H+ [cytoplasm] + alpha-D-glucose [cytoplasm] | several | - | KLMA_10545 | -
symport: alpha-D-glucose, H+ [e]<=>[c] | H+ [cytoplasm] + alpha-D-glucose [cytoplasm] => alpha-D-glucose [extracellular] + H+ [extracellular] | several | - | KLMA_10545 | -
symport: alpha-D-glucose, H+ [e]<=>[c] | alpha-D-glucose [extracellular] + H+ [extracellular] => H+ [cytoplasm] + alpha-D-glucose [cytoplasm] | several | - | KLMA_50364 | -
symport: alpha-D-glucose, H+ [e]<=>[c] | H+ [cytoplasm] + alpha-D-glucose [cytoplasm] => alpha-D-glucose [extracellular] + H+ [extracellular] | several | - | KLMA_50364 | -
symport: alpha-D-glucose, H+ [e]<=>[c] | alpha-D-glucose [extracellular] + H+ [extracellular] => H+ [cytoplasm] + alpha-D-glucose [cytoplasm] | several | - | KLMA_60507 | -
symport: alpha-D-glucose, H+ [e]<=>[c] | H+ [cytoplasm] + alpha-D-glucose [cytoplasm] => alpha-D-glucose [extracellular] + H+ [extracellular] | several | - | KLMA_60507 | -
symport: alpha-D-glucose, H+ [e]<=>[c] | alpha-D-glucose [extracellular] + H+ [extracellular] => H+ [cytoplasm] + alpha-D-glucose [cytoplasm] | several | - | KLMA_30607 | -
symport: alpha-D-glucose, H+ [e]<=>[c] | H+ [cytoplasm] + alpha-D-glucose [cytoplasm] => alpha-D-glucose [extracellular] + H+ [extracellular] | several | - | KLMA_30607 | -
symport: alpha-D-glucose, H+ [e]<=>[c] | alpha-D-glucose [extracellular] + H+ [extracellular] => H+ [cytoplasm] + alpha-D-glucose [cytoplasm] | several | - | KLMA_60180 | -
symport: alpha-D-glucose, H+ [e]<=>[c] | H+ [cytoplasm] + alpha-D-glucose [cytoplasm] => alpha-D-glucose [extracellular] + H+ [extracellular] | several | - | KLMA_60180 | -
symport: alpha-D-glucose, H+ [e]<=>[c] | alpha-D-glucose [extracellular] + H+ [extracellular] => H+ [cytoplasm] + alpha-D-glucose [cytoplasm] | several | - | KLMA_70145 | -
symport: alpha-D-glucose, H+ [e]<=>[c] | H+ [cytoplasm] + alpha-D-glucose [cytoplasm] => alpha-D-glucose [extracellular] + H+ [extracellular] | several | - | KLMA_70145 | -
symport: alpha-D-glucose, H+ [e]<=>[c] | alpha-D-glucose [extracellular] + H+ [extracellular] => H+ [cytoplasm] + alpha-D-glucose [cytoplasm] | several | - | KLMA_80101 | -
symport: alpha-D-glucose, H+ [e]<=>[c] | H+ [cytoplasm] + alpha-D-glucose [cytoplasm] => alpha-D-glucose [extracellular] + H+ [extracellular] | several | - | KLMA_80101 | -
symport: alpha-D-glucose, H+ [e]<=>[c] | alpha-D-glucose [extracellular] + H+ [extracellular] => H+ [cytoplasm] + alpha-D-glucose [cytoplasm] | several | - | KLMA_10546 | -
symport: alpha-D-glucose, H+ [e]<=>[c] | H+ [cytoplasm] + alpha-D-glucose [cytoplasm] => alpha-D-glucose [extracellular] + H+ [extracellular] | several | - | KLMA_10546 | -
symport: alpha-D-glucose, H+ [e]<=>[c] | alpha-D-glucose [extracellular] + H+ [extracellular] => H+ [cytoplasm] + alpha-D-glucose [cytoplasm] | several | - | KLMA_10547 | -
symport: alpha-D-glucose, H+ [e]<=>[c] | H+ [cytoplasm] + alpha-D-glucose [cytoplasm] => alpha-D-glucose [extracellular] + H+ [extracellular] | several | - | KLMA_10547 | -
symport: alpha-D-glucose, H+ [e]<=>[c] | alpha-D-glucose [extracellular] + H+ [extracellular] => H+ [cytoplasm] + alpha-D-glucose [cytoplasm] | several | - | KLMA_50032 | -
symport: alpha-D-glucose, H+ [e]<=>[c] | H+ [cytoplasm] + alpha-D-glucose [cytoplasm] => alpha-D-glucose [extracellular] + H+ [extracellular] | several | - | KLMA_50032 | -
symport: alpha-D-glucose, H+ [e]<=>[c] | alpha-D-glucose [extracellular] + H+ [extracellular] => H+ [cytoplasm] + alpha-D-glucose [cytoplasm] | several | - | KLMA_80389 | -
symport: alpha-D-glucose, H+ [e]<=>[c] | H+ [cytoplasm] + alpha-D-glucose [cytoplasm] => alpha-D-glucose [extracellular] + H+ [extracellular] | several | - | KLMA_80389 | -
symport: alpha-D-glucose, H+ [e]<=>[c] | alpha-D-glucose [extracellular] + H+ [extracellular] => H+ [cytoplasm] + alpha-D-glucose [cytoplasm] | several | - | KLMA_70003 | -
symport: alpha-D-glucose, H+ [e]<=>[c] | H+ [cytoplasm] + alpha-D-glucose [cytoplasm] => alpha-D-glucose [extracellular] + H+ [extracellular] | several | - | KLMA_70003 | -
symport: alpha-D-glucose, H+ [e]<=>[c] | alpha-D-glucose [extracellular] + H+ [extracellular] => H+ [cytoplasm] + alpha-D-glucose [cytoplasm] | several | - | KLMA_80273 | -
symport: alpha-D-glucose, H+ [e]<=>[c] | H+ [cytoplasm] + alpha-D-glucose [cytoplasm] => alpha-D-glucose [extracellular] + H+ [extracellular] | several | - | KLMA_80273 | -
symport: alpha-D-glucose, H+ [e]<=>[c] | alpha-D-glucose [extracellular] + H+ [extracellular] => H+ [cytoplasm] + alpha-D-glucose [cytoplasm] | several | - | KLMA_50360 | -
symport: alpha-D-glucose, H+ [e]<=>[c] | H+ [cytoplasm] + alpha-D-glucose [cytoplasm] => alpha-D-glucose [extracellular] + H+ [extracellular] | several | - | KLMA_50360 | -
symport: alpha-D-glucose, H+ [e]<=>[c] | alpha-D-glucose [extracellular] + H+ [extracellular] => H+ [cytoplasm] + alpha-D-glucose [cytoplasm] | several | - | KLMA_50361 | -
symport: alpha-D-glucose, H+ [e]<=>[c] | H+ [cytoplasm] + alpha-D-glucose [cytoplasm] => alpha-D-glucose [extracellular] + H+ [extracellular] | several | - | KLMA_50361 | -
diffusion: alpha-D-glucose [e]<=>[c] | alpha-D-glucose [extracellular] => alpha-D-glucose [cytoplasm] | several | - | KLMA_50362 | -
diffusion: alpha-D-glucose [e]<=>[c] | alpha-D-glucose [cytoplasm] => alpha-D-glucose [extracellular] | several | - | KLMA_50362 | -
diffusion: alpha-D-glucose [e]<=>[c] | alpha-D-glucose [extracellular] => alpha-D-glucose [cytoplasm] | several | - | KLMA_20402 | -
diffusion: alpha-D-glucose [e]<=>[c] | alpha-D-glucose [cytoplasm] => alpha-D-glucose [extracellular] | several | - | KLMA_20402 | -
diffusion: alpha-D-glucose [e]<=>[c] | alpha-D-glucose [extracellular] => alpha-D-glucose [cytoplasm] | several | - | KLMA_20580 | -
diffusion: alpha-D-glucose [e]<=>[c] | alpha-D-glucose [cytoplasm] => alpha-D-glucose [extracellular] | several | - | KLMA_20580 | -
diffusion: alpha-D-glucose [e]<=>[c] | alpha-D-glucose [extracellular] => alpha-D-glucose [cytoplasm] | several | - | KLMA_70050 | -
diffusion: alpha-D-glucose [e]<=>[c] | alpha-D-glucose [cytoplasm] => alpha-D-glucose [extracellular] | several | - | KLMA_70050 | -
diffusion: alpha-D-glucose [e]<=>[c] | alpha-D-glucose [extracellular] => alpha-D-glucose [cytoplasm] | several | - | KLMA_20830 | -
diffusion: alpha-D-glucose [e]<=>[c] | alpha-D-glucose [cytoplasm] => alpha-D-glucose [extracellular] | several | - | KLMA_20830 | -
diffusion: alpha-D-glucose [e]<=>[c] | alpha-D-glucose [extracellular] => alpha-D-glucose [cytoplasm] | several | - | KLMA_30010 | -
diffusion: alpha-D-glucose [e]<=>[c] | alpha-D-glucose [cytoplasm] => alpha-D-glucose [extracellular] | several | - | KLMA_30010 | -
diffusion: alpha-D-glucose [e]<=>[c] | alpha-D-glucose [extracellular] => alpha-D-glucose [cytoplasm] | several | - | KLMA_30728 | -
diffusion: alpha-D-glucose [e]<=>[c] | alpha-D-glucose [cytoplasm] => alpha-D-glucose [extracellular] | several | - | KLMA_30728 | -
diffusion: alpha-D-glucose [e]<=>[c] | alpha-D-glucose [extracellular] => alpha-D-glucose [cytoplasm] | several | - | KLMA_80005 | -
diffusion: alpha-D-glucose [e]<=>[c] | alpha-D-glucose [cytoplasm] => alpha-D-glucose [extracellular] | several | - | KLMA_80005 | -
diffusion: alpha-D-glucose [e]<=>[c] | alpha-D-glucose [extracellular] => alpha-D-glucose [cytoplasm] | several | - | KLMA_20638 | -
diffusion: alpha-D-glucose [e]<=>[c] | alpha-D-glucose [cytoplasm] => alpha-D-glucose [extracellular] | several | - | KLMA_20638 | -
diffusion: alpha-D-glucose [e]<=>[c] | alpha-D-glucose [extracellular] => alpha-D-glucose [cytoplasm] | several | - | KLMA_50363 | -
diffusion: alpha-D-glucose [e]<=>[c] | alpha-D-glucose [cytoplasm] => alpha-D-glucose [extracellular] | several | - | KLMA_50363 | -
diffusion: alpha-D-glucose [e]<=>[c] | alpha-D-glucose [extracellular] => alpha-D-glucose [cytoplasm] | several | - | KLMA_10545 | -
diffusion: alpha-D-glucose [e]<=>[c] | alpha-D-glucose [cytoplasm] => alpha-D-glucose [extracellular] | several | - | KLMA_10545 | -
diffusion: alpha-D-glucose [e]<=>[c] | alpha-D-glucose [extracellular] => alpha-D-glucose [cytoplasm] | several | - | KLMA_50364 | -
diffusion: alpha-D-glucose [e]<=>[c] | alpha-D-glucose [cytoplasm] => alpha-D-glucose [extracellular] | several | - | KLMA_50364 | -
diffusion: alpha-D-glucose [e]<=>[c] | alpha-D-glucose [extracellular] => alpha-D-glucose [cytoplasm] | several | - | KLMA_60507 | -
diffusion: alpha-D-glucose [e]<=>[c] | alpha-D-glucose [cytoplasm] => alpha-D-glucose [extracellular] | several | - | KLMA_60507 | -
diffusion: alpha-D-glucose [e]<=>[c] | alpha-D-glucose [extracellular] => alpha-D-glucose [cytoplasm] | several | - | KLMA_30607 | -
diffusion: alpha-D-glucose [e]<=>[c] | alpha-D-glucose [cytoplasm] => alpha-D-glucose [extracellular] | several | - | KLMA_30607 | -
diffusion: alpha-D-glucose [e]<=>[c] | alpha-D-glucose [extracellular] => alpha-D-glucose [cytoplasm] | several | - | KLMA_60180 | -
diffusion: alpha-D-glucose [e]<=>[c] | alpha-D-glucose [cytoplasm] => alpha-D-glucose [extracellular] | several | - | KLMA_60180 | -
diffusion: alpha-D-glucose [e]<=>[c] | alpha-D-glucose [extracellular] => alpha-D-glucose [cytoplasm] | several | - | KLMA_40096 | -
diffusion: alpha-D-glucose [e]<=>[c] | alpha-D-glucose [cytoplasm] => alpha-D-glucose [extracellular] | several | - | KLMA_40096 | -
diffusion: alpha-D-glucose [e]<=>[c] | alpha-D-glucose [extracellular] => alpha-D-glucose [cytoplasm] | several | - | KLMA_20544 | -
diffusion: alpha-D-glucose [e]<=>[c] | alpha-D-glucose [cytoplasm] => alpha-D-glucose [extracellular] | several | - | KLMA_20544 | -
diffusion: alpha-D-glucose [e]<=>[c] | alpha-D-glucose [extracellular] => alpha-D-glucose [cytoplasm] | several | - | KLMA_70145 | -
diffusion: alpha-D-glucose [e]<=>[c] | alpha-D-glucose [cytoplasm] => alpha-D-glucose [extracellular] | several | - | KLMA_70145 | -
diffusion: alpha-D-glucose [e]<=>[c] | alpha-D-glucose [extracellular] => alpha-D-glucose [cytoplasm] | several | - | KLMA_80101 | -
diffusion: alpha-D-glucose [e]<=>[c] | alpha-D-glucose [cytoplasm] => alpha-D-glucose [extracellular] | several | - | KLMA_80101 | -
diffusion: alpha-D-glucose [e]<=>[c] | alpha-D-glucose [extracellular] => alpha-D-glucose [cytoplasm] | several | - | KLMA_10546 | -
diffusion: alpha-D-glucose [e]<=>[c] | alpha-D-glucose [cytoplasm] => alpha-D-glucose [extracellular] | several | - | KLMA_10546 | -
diffusion: alpha-D-glucose [e]<=>[c] | alpha-D-glucose [extracellular] => alpha-D-glucose [cytoplasm] | several | - | KLMA_10547 | -
diffusion: alpha-D-glucose [e]<=>[c] | alpha-D-glucose [cytoplasm] => alpha-D-glucose [extracellular] | several | - | KLMA_10547 | -
diffusion: alpha-D-glucose [e]<=>[c] | alpha-D-glucose [extracellular] => alpha-D-glucose [cytoplasm] | several | - | KLMA_50032 | -
diffusion: alpha-D-glucose [e]<=>[c] | alpha-D-glucose [cytoplasm] => alpha-D-glucose [extracellular] | several | - | KLMA_50032 | -
diffusion: alpha-D-glucose [e]<=>[c] | alpha-D-glucose [extracellular] => alpha-D-glucose [cytoplasm] | several | - | KLMA_80389 | -
diffusion: alpha-D-glucose [e]<=>[c] | alpha-D-glucose [cytoplasm] => alpha-D-glucose [extracellular] | several | - | KLMA_80389 | -
diffusion: alpha-D-glucose [e]<=>[c] | alpha-D-glucose [extracellular] => alpha-D-glucose [cytoplasm] | several | - | KLMA_70003 | -
diffusion: alpha-D-glucose [e]<=>[c] | alpha-D-glucose [cytoplasm] => alpha-D-glucose [extracellular] | several | - | KLMA_70003 | -
diffusion: alpha-D-glucose [e]<=>[c] | alpha-D-glucose [extracellular] => alpha-D-glucose [cytoplasm] | several | - | KLMA_80273 | -
diffusion: alpha-D-glucose [e]<=>[c] | alpha-D-glucose [cytoplasm] => alpha-D-glucose [extracellular] | several | - | KLMA_80273 | -
diffusion: alpha-D-glucose [e]<=>[c] | alpha-D-glucose [extracellular] => alpha-D-glucose [cytoplasm] | several | - | KLMA_50360 | -
diffusion: alpha-D-glucose [e]<=>[c] | alpha-D-glucose [cytoplasm] => alpha-D-glucose [extracellular] | several | - | KLMA_50360 | -
diffusion: alpha-D-glucose [e]<=>[c] | alpha-D-glucose [extracellular] => alpha-D-glucose [cytoplasm] | several | - | KLMA_50361 | -
diffusion: alpha-D-glucose [e]<=>[c] | alpha-D-glucose [cytoplasm] => alpha-D-glucose [extracellular] | several | - | KLMA_50361 | -
symport: beta-D-fructose, H+ [e]<=>[c] | beta-D-fructose [extracellular] + H+ [extracellular] => H+ [cytoplasm] + beta-D-fructose [cytoplasm] | several | - | KLMA_50362 | -
symport: beta-D-fructose, H+ [e]<=>[c] | H+ [cytoplasm] + beta-D-fructose [cytoplasm] => beta-D-fructose [extracellular] + H+ [extracellular] | several | - | KLMA_50362 | -
symport: beta-D-fructose, H+ [e]<=>[c] | beta-D-fructose [extracellular] + H+ [extracellular] => H+ [cytoplasm] + beta-D-fructose [cytoplasm] | several | - | KLMA_20402 | -
symport: beta-D-fructose, H+ [e]<=>[c] | H+ [cytoplasm] + beta-D-fructose [cytoplasm] => beta-D-fructose [extracellular] + H+ [extracellular] | several | - | KLMA_20402 | -
symport: beta-D-fructose, H+ [e]<=>[c] | beta-D-fructose [extracellular] + H+ [extracellular] => H+ [cytoplasm] + beta-D-fructose [cytoplasm] | several | - | KLMA_20580 | -
symport: beta-D-fructose, H+ [e]<=>[c] | H+ [cytoplasm] + beta-D-fructose [cytoplasm] => beta-D-fructose [extracellular] + H+ [extracellular] | several | - | KLMA_20580 | -
symport: beta-D-fructose, H+ [e]<=>[c] | beta-D-fructose [extracellular] + H+ [extracellular] => H+ [cytoplasm] + beta-D-fructose [cytoplasm] | several | - | KLMA_70050 | -
symport: beta-D-fructose, H+ [e]<=>[c] | H+ [cytoplasm] + beta-D-fructose [cytoplasm] => beta-D-fructose [extracellular] + H+ [extracellular] | several | - | KLMA_70050 | -
symport: beta-D-fructose, H+ [e]<=>[c] | beta-D-fructose [extracellular] + H+ [extracellular] => H+ [cytoplasm] + beta-D-fructose [cytoplasm] | several | - | KLMA_20830 | -
symport: beta-D-fructose, H+ [e]<=>[c] | H+ [cytoplasm] + beta-D-fructose [cytoplasm] => beta-D-fructose [extracellular] + H+ [extracellular] | several | - | KLMA_20830 | -
symport: beta-D-fructose, H+ [e]<=>[c] | beta-D-fructose [extracellular] + H+ [extracellular] => H+ [cytoplasm] + beta-D-fructose [cytoplasm] | several | - | KLMA_30010 | -
symport: beta-D-fructose, H+ [e]<=>[c] | H+ [cytoplasm] + beta-D-fructose [cytoplasm] => beta-D-fructose [extracellular] + H+ [extracellular] | several | - | KLMA_30010 | -
symport: beta-D-fructose, H+ [e]<=>[c] | beta-D-fructose [extracellular] + H+ [extracellular] => H+ [cytoplasm] + beta-D-fructose [cytoplasm] | several | - | KLMA_30728 | -
symport: beta-D-fructose, H+ [e]<=>[c] | H+ [cytoplasm] + beta-D-fructose [cytoplasm] => beta-D-fructose [extracellular] + H+ [extracellular] | several | - | KLMA_30728 | -
symport: beta-D-fructose, H+ [e]<=>[c] | beta-D-fructose [extracellular] + H+ [extracellular] => H+ [cytoplasm] + beta-D-fructose [cytoplasm] | several | - | KLMA_80005 | -
symport: beta-D-fructose, H+ [e]<=>[c] | H+ [cytoplasm] + beta-D-fructose [cytoplasm] => beta-D-fructose [extracellular] + H+ [extracellular] | several | - | KLMA_80005 | -
symport: beta-D-fructose, H+ [e]<=>[c] | beta-D-fructose [extracellular] + H+ [extracellular] => H+ [cytoplasm] + beta-D-fructose [cytoplasm] | several | - | KLMA_20638 | -
symport: beta-D-fructose, H+ [e]<=>[c] | H+ [cytoplasm] + beta-D-fructose [cytoplasm] => beta-D-fructose [extracellular] + H+ [extracellular] | several | - | KLMA_20638 | -
symport: beta-D-fructose, H+ [e]<=>[c] | beta-D-fructose [extracellular] + H+ [extracellular] => H+ [cytoplasm] + beta-D-fructose [cytoplasm] | several | - | KLMA_50363 | -
symport: beta-D-fructose, H+ [e]<=>[c] | H+ [cytoplasm] + beta-D-fructose [cytoplasm] => beta-D-fructose [extracellular] + H+ [extracellular] | several | - | KLMA_50363 | -
symport: beta-D-fructose, H+ [e]<=>[c] | beta-D-fructose [extracellular] + H+ [extracellular] => H+ [cytoplasm] + beta-D-fructose [cytoplasm] | several | - | KLMA_10545 | -
symport: beta-D-fructose, H+ [e]<=>[c] | H+ [cytoplasm] + beta-D-fructose [cytoplasm] => beta-D-fructose [extracellular] + H+ [extracellular] | several | - | KLMA_10545 | -
symport: beta-D-fructose, H+ [e]<=>[c] | beta-D-fructose [extracellular] + H+ [extracellular] => H+ [cytoplasm] + beta-D-fructose [cytoplasm] | several | - | KLMA_50364 | -
symport: beta-D-fructose, H+ [e]<=>[c] | H+ [cytoplasm] + beta-D-fructose [cytoplasm] => beta-D-fructose [extracellular] + H+ [extracellular] | several | - | KLMA_50364 | -
symport: beta-D-fructose, H+ [e]<=>[c] | beta-D-fructose [extracellular] + H+ [extracellular] => H+ [cytoplasm] + beta-D-fructose [cytoplasm] | several | - | KLMA_60507 | -
symport: beta-D-fructose, H+ [e]<=>[c] | H+ [cytoplasm] + beta-D-fructose [cytoplasm] => beta-D-fructose [extracellular] + H+ [extracellular] | several | - | KLMA_60507 | -
symport: beta-D-fructose, H+ [e]<=>[c] | beta-D-fructose [extracellular] + H+ [extracellular] => H+ [cytoplasm] + beta-D-fructose [cytoplasm] | several | - | KLMA_30607 | -
symport: beta-D-fructose, H+ [e]<=>[c] | H+ [cytoplasm] + beta-D-fructose [cytoplasm] => beta-D-fructose [extracellular] + H+ [extracellular] | several | - | KLMA_30607 | -
symport: beta-D-fructose, H+ [e]<=>[c] | beta-D-fructose [extracellular] + H+ [extracellular] => H+ [cytoplasm] + beta-D-fructose [cytoplasm] | several | - | KLMA_60180 | -
symport: beta-D-fructose, H+ [e]<=>[c] | H+ [cytoplasm] + beta-D-fructose [cytoplasm] => beta-D-fructose [extracellular] + H+ [extracellular] | several | - | KLMA_60180 | -
symport: beta-D-fructose, H+ [e]<=>[c] | beta-D-fructose [extracellular] + H+ [extracellular] => H+ [cytoplasm] + beta-D-fructose [cytoplasm] | several | - | KLMA_70145 | -
symport: beta-D-fructose, H+ [e]<=>[c] | H+ [cytoplasm] + beta-D-fructose [cytoplasm] => beta-D-fructose [extracellular] + H+ [extracellular] | several | - | KLMA_70145 | -
symport: beta-D-fructose, H+ [e]<=>[c] | beta-D-fructose [extracellular] + H+ [extracellular] => H+ [cytoplasm] + beta-D-fructose [cytoplasm] | several | - | KLMA_80101 | -
symport: beta-D-fructose, H+ [e]<=>[c] | H+ [cytoplasm] + beta-D-fructose [cytoplasm] => beta-D-fructose [extracellular] + H+ [extracellular] | several | - | KLMA_80101 | -
symport: beta-D-fructose, H+ [e]<=>[c] | beta-D-fructose [extracellular] + H+ [extracellular] => H+ [cytoplasm] + beta-D-fructose [cytoplasm] | several | - | KLMA_10546 | -
symport: beta-D-fructose, H+ [e]<=>[c] | H+ [cytoplasm] + beta-D-fructose [cytoplasm] => beta-D-fructose [extracellular] + H+ [extracellular] | several | - | KLMA_10546 | -
symport: beta-D-fructose, H+ [e]<=>[c] | beta-D-fructose [extracellular] + H+ [extracellular] => H+ [cytoplasm] + beta-D-fructose [cytoplasm] | several | - | KLMA_10547 | -
symport: beta-D-fructose, H+ [e]<=>[c] | H+ [cytoplasm] + beta-D-fructose [cytoplasm] => beta-D-fructose [extracellular] + H+ [extracellular] | several | - | KLMA_10547 | -
symport: beta-D-fructose, H+ [e]<=>[c] | beta-D-fructose [extracellular] + H+ [extracellular] => H+ [cytoplasm] + beta-D-fructose [cytoplasm] | several | - | KLMA_50032 | -
symport: beta-D-fructose, H+ [e]<=>[c] | H+ [cytoplasm] + beta-D-fructose [cytoplasm] => beta-D-fructose [extracellular] + H+ [extracellular] | several | - | KLMA_50032 | -
symport: beta-D-fructose, H+ [e]<=>[c] | beta-D-fructose [extracellular] + H+ [extracellular] => H+ [cytoplasm] + beta-D-fructose [cytoplasm] | several | - | KLMA_80389 | -
symport: beta-D-fructose, H+ [e]<=>[c] | H+ [cytoplasm] + beta-D-fructose [cytoplasm] => beta-D-fructose [extracellular] + H+ [extracellular] | several | - | KLMA_80389 | -

Subsystem: Transport